One subsystem of ATLASmodel_new (apachecolab/GEM-Generation-Pipeline), a genome-scale metabolic model of an organism or community that the file does not name: 8 reactions.
The model file names no subsystems; reactions are grouped by the subsystem or pathway that their identifiers have in BiGG, VMH, KEGG or MetaCyc, so a group may be only a fragment of its pathway.

- NADPH + Oxygen + H+ + Vetispiradiene <=> H2O + NADP+|NADP|Nicotinamideadenine dinucleotide phosphate|beta-Nicotinamideadenine dinucleotide phosphate|TPN|Triphosphopyridinenucleotide| + Solavetivol. R13474, no gene assigned.
- NADPH + Oxygen + H+ + (+)-Germacrene A <=> H2O + NADP+|NADP|Nicotinamideadenine dinucleotide phosphate|beta-Nicotinamideadenine dinucleotide phosphate|TPN|Triphosphopyridinenucleotide| + Germacra-1(10),4,11(13)-trien-12-ol. R13701, no gene assigned.
- NADPH + Oxygen + H+ + (+)-epi-Isozizaene <=> H2O + NADP+|NADP|Nicotinamideadenine dinucleotide phosphate|beta-Nicotinamideadenine dinucleotide phosphate|TPN|Triphosphopyridinenucleotide| + (5S)-Albaflavenol. R13719, no gene assigned.
- NADPH + Oxygen + H+ + (+)-epi-Isozizaene <=> H2O + NADP+|NADP|Nicotinamideadenine dinucleotide phosphate|beta-Nicotinamideadenine dinucleotide phosphate|TPN|Triphosphopyridinenucleotide| + (5R)-Albaflavenol. R137580, no gene assigned.
- trans,trans-Farnesyl diphosphate <=> Diphosphate + alpha-Farnesene. R133055, no gene assigned.
- trans,trans-Farnesyl diphosphate <=> Diphosphate + beta-Farnesene. R133056, no gene assigned.
- H2O + trans,trans-Farnesyl diphosphate <=> Diphosphate + Nerolidol. R133082, no gene assigned.
- H2O + trans,trans-Farnesyl diphosphate <=> Diphosphate + (3R,6E)-Nerolidol. R137844, no gene assigned.

Subsystem: Sesquiterpenoid and triterpenoid biosynthesis